A KEGG organism pathway
Organism: Mycobacteroides immunogenum (Prokaryotes > Bacteria > Actinomycetota > Mycobacteroides) (part 3 of 9)
Genes are placed on KEGG's reference pathway by orthology. The organism may not use every step.

Reaction sequence 16:
(7) New starting compound: UDP <=> dUDP. dUDP + Thioredoxin disulfide + H2O <=> Thioredoxin + UDP (R02018, EC 1.17.4.1). Catalysed by ribonucleoside-diphosphate reductase alpha chain: BAB75_18285; ribonucleoside-diphosphate reductase beta chain: BAB75_18235, BAB75_22965.
(8) dUDP <=> dUTP. ATP + dUDP <=> ADP + dUTP (R02331, EC 2.7.4.6). Catalysed by nucleoside-diphosphate kinase: BAB75_08720.

Reaction sequence 17:
(1) L-Glutamyl-tRNA(Glu) <=> (S)-4-Amino-5-oxopentanoate. Reaction R04109 (BAB75_22685), as in step 1 of reaction sequence 15.
(2) (S)-4-Amino-5-oxopentanoate <=> 5-Aminolevulinate. Reaction R02272 (BAB75_14310, BAB75_15495, BAB75_22615), as in step 2 of reaction sequence 15.
(3) 5-Aminolevulinate <=> Porphobilinogen. Reaction R00036 (BAB75_22670), as in step 3 of reaction sequence 15.
(4) Porphobilinogen <=> Hydroxymethylbilane. Reaction R00084 (BAB75_22680), as in step 4 of reaction sequence 15.
(5) Hydroxymethylbilane <=> Uroporphyrinogen III. Reaction R03165 (BAB75_20145, BAB75_22675), as in step 5 of reaction sequence 15.
(6) Uroporphyrinogen III <=> Precorrin 2. 2 S-Adenosyl-L-methionine + Uroporphyrinogen III <=> 2 S-Adenosyl-L-homocysteine + Precorrin 2 (R03194, EC 2.1.1.107). Catalysed by uroporphyrin-III C-methyltransferase / precorrin-2 dehydrogenase / sirohydrochlorin ferrochelatase: BAB75_16875; uroporphyrinogen III methyltransferase / synthase: BAB75_22675.
(7) Precorrin 2 <=> Sirohydrochlorin. Precorrin 2 + NAD+ <=> Sirohydrochlorin + NADH + H+ (R03947, EC 1.3.1.76). Catalysed by uroporphyrin-III C-methyltransferase / precorrin-2 dehydrogenase / sirohydrochlorin ferrochelatase: BAB75_16875.
(8) Sirohydrochlorin <=> Siroheme. Siroheme + 2 H+ <=> Fe2+ + Sirohydrochlorin (R02864, EC 4.99.1.4). Catalysed by uroporphyrin-III C-methyltransferase / precorrin-2 dehydrogenase / sirohydrochlorin ferrochelatase: BAB75_16875.

Reaction sequence 18:
(1) UDP <=> dUDP. Reaction R02018 (BAB75_18285, BAB75_18235, BAB75_22965), as in step 7 of reaction sequence 16.
(2) dUDP <=> dUTP. Reaction R02331 (BAB75_08720), as in step 8 of reaction sequence 16.
(3) dUTP <=> dUMP. dUTP + H2O <=> dUMP + Diphosphate (R02100, EC 3.6.1.23). Catalysed by dUTP diphosphatase: BAB75_16165.
(4) dUMP <=> dTMP. dUMP + 5,10-Methylenetetrahydrofolate <=> Dihydrofolate + dTMP (R02101, EC 2.1.1.45). Catalysed by thymidylate synthase: BAB75_16625. Alternatively: 5,10-Methylenetetrahydrofolate + dUMP + NADPH + H+ <=> Tetrahydrofolate + dTMP + NADP+ (R06613, EC 2.1.1.148). Catalysed by thymidylate synthase (FAD): thyX (BAB75_16600).
(5) dTMP <=> dTDP. ATP + dTMP <=> ADP + dTDP (R02094, EC 2.7.4.9). Catalysed by dTMP kinase: BAB75_20435.
(6) dTDP <=> dTTP. ATP + dTDP <=> ADP + dTTP (R02093, EC 2.7.4.6). Catalysed by nucleoside-diphosphate kinase: BAB75_08720.

Reaction sequence 19:
(1) D-Fructose 6-phosphate <=> D-Glucosamine 6-phosphate. L-Glutamine + D-Fructose 6-phosphate <=> L-Glutamate + D-Glucosamine 6-phosphate (R00768, EC 2.6.1.16). Catalysed by glutamine---fructose-6-phosphate transaminase (isomerizing): BAB75_02335, BAB75_21335.
(2) D-Glucosamine 6-phosphate <=> alpha-D-Glucosamine 1-phosphate. alpha-D-Glucosamine 1-phosphate <=> D-Glucosamine 6-phosphate (R02060, EC 5.4.2.10). Catalysed by phosphoglucosamine mutase: BAB75_21370.
(3) alpha-D-Glucosamine 1-phosphate <=> N-Acetyl-alpha-D-glucosamine 1-phosphate. Acetyl-CoA + alpha-D-Glucosamine 1-phosphate <=> CoA + N-Acetyl-alpha-D-glucosamine 1-phosphate (R05332, EC 2.3.1.157). Catalysed by bifunctional UDP-N-acetylglucosamine pyrophosphorylase / glucosamine-1-phosphate N-acetyltransferase: BAB75_06095.
(4) N-Acetyl-alpha-D-glucosamine 1-phosphate <=> UDP-N-acetyl-alpha-D-glucosamine. UTP + N-Acetyl-alpha-D-glucosamine 1-phosphate <=> Diphosphate + UDP-N-acetyl-alpha-D-glucosamine (R00416, EC 2.7.7.23). Catalysed by bifunctional UDP-N-acetylglucosamine pyrophosphorylase / glucosamine-1-phosphate N-acetyltransferase: BAB75_06095.
(5) UDP-N-acetyl-alpha-D-glucosamine <=> UDP-N-acetyl-3-(1-carboxyvinyl)-D-glucosamine. Phosphoenolpyruvate + UDP-N-acetyl-alpha-D-glucosamine <=> UDP-N-acetyl-3-(1-carboxyvinyl)-D-glucosamine + Orthophosphate (R00660, EC 2.5.1.7). Catalysed by UDP-N-acetylglucosamine 1-carboxyvinyltransferase: BAB75_07865.
(6) UDP-N-acetyl-3-(1-carboxyvinyl)-D-glucosamine <=> UDP-N-acetylmuramate. UDP-N-acetylmuramate + NAD+ <=> UDP-N-acetyl-3-(1-carboxyvinyl)-D-glucosamine + NADH + H+ (R03191, EC 1.3.1.98). Catalysed by UDP-N-acetylmuramate dehydrogenase: BAB75_23325. Alternatively: UDP-N-acetylmuramate + NADP+ <=> UDP-N-acetyl-3-(1-carboxyvinyl)-D-glucosamine + NADPH + H+ (R03192, EC 1.3.1.98). Catalysed by UDP-N-acetylmuramate dehydrogenase: BAB75_23325.

Reaction sequence 20 (genes listed for only part of it):
(1) Oxaloacetate + Propanoyl-CoA <=> 2-Methylcitrate. 2-Methylcitrate + CoA <=> Propanoyl-CoA + Oxaloacetate + H2O (R00931, EC 2.3.3.5). Catalysed by 2-methylcitrate synthase: BAB75_26040.
(2) 2-Methylcitrate <=> 2-Methyl-trans-aconitate. Reaction R11263. No gene is listed for this step.
(3) 2-Methyl-trans-aconitate <=> (Z)-But-2-ene-1,2,3-tricarboxylate. Reaction R11264. No gene is listed for this step.
* Alternative to steps 2-3: 2-Methylcitrate <=> (Z)-But-2-ene-1,2,3-tricarboxylate. 2-Methylcitrate <=> (Z)-But-2-ene-1,2,3-tricarboxylate + H2O (R04424, EC 4.2.1.79). Catalysed by 2-methylcitrate dehydratase: BAB75_26030.
(4) (Z)-But-2-ene-1,2,3-tricarboxylate <=> (2S,3R)-3-Hydroxybutane-1,2,3-tricarboxylate. (2S,3R)-3-Hydroxybutane-1,2,3-tricarboxylate <=> (Z)-But-2-ene-1,2,3-tricarboxylate + H2O (R04425, EC 4.2.1.99). Catalysed by aconitate hydratase A / 2-methylisocitrate dehydratase: BAB75_14780.
(5) (2S,3R)-3-Hydroxybutane-1,2,3-tricarboxylate <=> Succinate. (2S,3R)-3-Hydroxybutane-1,2,3-tricarboxylate <=> Pyruvate + Succinate (R00409, EC 4.1.3.30). Catalysed by isocitrate/methylisocitrate lyase: BAB75_23490; methylisocitrate lyase: BAB75_26035.
(6) Succinate <=> Fumarate. Reaction R02164 (BAB75_21005, BAB75_25110, BAB75_21010, BAB75_25115, BAB75_20995, BAB75_21000), as in step 8 of reaction sequence 3.
(7) Fumarate <=> (S)-Malate. Reaction R01082 (aspA), as in step 9 of reaction sequence 3.
(8) (S)-Malate <=> Oxaloacetate. Reaction R00361 (BAB75_14530, BAB75_16935), as in step 10 of reaction sequence 3.

Reaction sequence 21:
(1) L-Aspartate <=> 4-Phospho-L-aspartate. Reaction R00480 (BAB75_02230), as in step 1 of reaction sequence 11.
(2) 4-Phospho-L-aspartate <=> L-Aspartate 4-semialdehyde. Reaction R02291 (BAB75_02235), as in step 2 of reaction sequence 11.
(3) L-Aspartate 4-semialdehyde <=> L-Homoserine. L-Homoserine + NAD+ <=> L-Aspartate 4-semialdehyde + NADH + H+ (R01773, EC 1.1.1.3). Catalysed by homoserine dehydrogenase: BAB75_07750. Alternatively: L-Homoserine + NADP+ <=> L-Aspartate 4-semialdehyde + NADPH + H+ (R01775, EC 1.1.1.3). Catalysed by homoserine dehydrogenase: BAB75_07750.
(4) L-Homoserine <=> O-Phospho-L-homoserine. ATP + L-Homoserine <=> ADP + O-Phospho-L-homoserine (R01771, EC 2.7.1.39). Catalysed by homoserine kinase: BAB75_07760.
(5) O-Phospho-L-homoserine <=> L-Threonine. O-Phospho-L-homoserine + H2O <=> L-Threonine + Orthophosphate (R01466, EC 4.2.3.1). Catalysed by threonine synthase: BAB75_07755.

Reaction sequence 22:
(1) Ammonia <=> L-Glutamine. ATP + L-Glutamate + Ammonia <=> ADP + Orthophosphate + L-Glutamine (R00253, EC 6.3.1.2). Catalysed by glutamine synthetase: BAB75_10480, BAB75_10535, BAB75_20245.
(2) L-Glutamine <=> Carbamoyl phosphate. 2 ATP + L-Glutamine + HCO3- + H2O <=> 2 ADP + Orthophosphate + L-Glutamate + Carbamoyl phosphate (R00575, EC 6.3.5.5). Catalysed by carbamoyl-phosphate synthase large subunit: BAB75_15250; carbamoyl-phosphate synthase small subunit: BAB75_15255.
(3) Carbamoyl phosphate <=> L-Citrulline. Carbamoyl phosphate + L-Ornithine <=> Orthophosphate + L-Citrulline (R01398, EC 2.1.3.3). Catalysed by ornithine carbamoyltransferase: BAB75_12485.
(4) L-Citrulline <=> N-(L-Arginino)succinate. ATP + L-Citrulline + L-Aspartate <=> AMP + Diphosphate + N-(L-Arginino)succinate (R01954, EC 6.3.4.5). Catalysed by argininosuccinate synthase: BAB75_12495.
(5) N-(L-Arginino)succinate <=> L-Arginine. N-(L-Arginino)succinate <=> Fumarate + L-Arginine (R01086, EC 4.3.2.1). Catalysed by argininosuccinate lyase: BAB75_12500.
(6) L-Arginine <=> CO2 + Ammonia. L-Arginine + 2 H2O <=> L-Ornithine + CO2 + 2 Ammonia (R13308, EC 3.5.3.27). Catalysed by arginine dihydrolase: BAB75_21940.

Reaction sequence 23:
(1) Very-long-chain acyl-CoA <=> Very-long-chain alpha-carboxyacyl-CoA. ATP + Very-long-chain acyl-CoA + HCO3- <=> ADP + Orthophosphate + Very-long-chain alpha-carboxyacyl-CoA (R13256, EC 6.4.1.-). Catalysed by acetyl-CoA/propionyl-CoA/long-chain acyl-CoA carboxylase, biotin carboxylase, biotin carboxyl carrier protein: BAB75_20835; long-chain acyl-CoA carboxylase carboxyl transferase subunit: BAB75_01135; propionyl-CoA/long-chain acyl-CoA carboxylase carboxyl transferase subunit: BAB75_20655; acyl-CoA carboxylase epsilon subunit: BAB75_20660.
(2) New starting compound: Meromycolic acid <=> Meromycoloyl-[acp Pks13]. ATP + Meromycolic acid + Acyl-carrier protein <=> AMP + Diphosphate + Meromycoloyl-[acp Pks13] (R13274, EC 6.2.1.-). Catalysed by fatty acyl-AMP ligase FadD32: BAB75_01125.
(3) Meromycoloyl-[acp Pks13] + Very-long-chain alpha-carboxyacyl-CoA + alpha,alpha-Trehalose <=> Trehalose mycolic-beta-ketoester. Meromycoloyl-[acp] + Very-long-chain alpha-carboxyacyl-CoA + alpha,alpha-Trehalose <=> Trehalose mycolic-beta-ketoester + CoA + CO2 + Acyl-carrier protein (R13275). Catalysed by polyketide synthase 13: BAB75_01130.
(4) Trehalose mycolic-beta-ketoester <=> Trehalose monomycolate. Trehalose monomycolate + NADP+ <=> Trehalose mycolic-beta-ketoester + NADPH + H+ (R13276). Catalysed by mycolic acid reductase: BAB75_08340.
(5) Trehalose monomycolate <=> Trehalose dimycolate. 2 Trehalose monomycolate <=> alpha,alpha-Trehalose + Trehalose dimycolate (R13277, EC 2.3.1.122). Catalysed by diacylglycerol O-acyltransferase / trehalose O-mycolyltransferase / mycolyltransferase Ag85: BAB75_01105, BAB75_01110, BAB75_01115.
(6) From the product of step 4: Trehalose monomycolate <=> mAGP. Trehalose monomycolate + AGP <=> alpha,alpha-Trehalose + mAGP (R13278, EC 2.3.1.-). Catalysed by diacylglycerol O-acyltransferase / trehalose O-mycolyltransferase / mycolyltransferase Ag85: BAB75_01105, BAB75_01110, BAB75_01115.
(7) From the product of step 4: Trehalose monomycolate + D-Glucose <=> Glucose monomycolate. Trehalose monomycolate + D-Glucose <=> alpha,alpha-Trehalose + Glucose monomycolate (R13280, EC 2.3.1.-). Catalysed by diacylglycerol O-acyltransferase / trehalose O-mycolyltransferase / mycolyltransferase Ag85: BAB75_01105, BAB75_01110, BAB75_01115.

Reaction sequence 24:
(1) L-Glutamate <=> N-Acetyl-L-glutamate. Acetyl-CoA + L-Glutamate <=> CoA + N-Acetyl-L-glutamate (R00259, EC 2.3.1.1). Catalysed by amino-acid N-acetyltransferase: BAB75_16535; glutamate N-acetyltransferase / amino-acid N-acetyltransferase: BAB75_12470; N-acetylglutamate synthase: BAB75_24030.
(2) N-Acetyl-L-glutamate <=> N-Acetyl-L-glutamate 5-phosphate. ATP + N-Acetyl-L-glutamate <=> ADP + N-Acetyl-L-glutamate 5-phosphate (R02649, EC 2.7.2.8). Catalysed by acetylglutamate kinase: BAB75_12475.
(3) N-Acetyl-L-glutamate 5-phosphate <=> N-Acetyl-L-glutamate 5-semialdehyde. N-Acetyl-L-glutamate 5-semialdehyde + Orthophosphate + NADP+ <=> N-Acetyl-L-glutamate 5-phosphate + NADPH + H+ (R03443, EC 1.2.1.38). Catalysed by N-acetyl-gamma-glutamyl-phosphate reductase: BAB75_12465.
(4) N-Acetyl-L-glutamate 5-semialdehyde <=> N-Acetylornithine. N-Acetylornithine + 2-Oxoglutarate <=> N-Acetyl-L-glutamate 5-semialdehyde + L-Glutamate (R02283, EC 2.6.1.11). Catalysed by acetylornithine/N-succinyldiaminopimelate aminotransferase: BAB75_12480.
(5) N-Acetylornithine <=> L-Ornithine. N-Acetylornithine + L-Glutamate <=> L-Ornithine + N-Acetyl-L-glutamate (R02282, EC 2.3.1.35). Catalysed by glutamate N-acetyltransferase / amino-acid N-acetyltransferase: BAB75_12470.

Reaction sequence 25:
(1) IMP <=> Xanthosine 5'-phosphate. IMP + NAD+ + H2O <=> Xanthosine 5'-phosphate + NADH + H+ (R01130, EC 1.1.1.205). Catalysed by IMP dehydrogenase: BAB75_21240, BAB75_21245.
(2) Xanthosine 5'-phosphate <=> GMP. ATP + Xanthosine 5'-phosphate + Ammonia <=> AMP + Diphosphate + GMP (R01230, EC 6.3.5.2). Catalysed by GMP synthase (glutamine-hydrolysing): BAB75_21230. Alternatively: ATP + Xanthosine 5'-phosphate + L-Glutamine + H2O <=> AMP + Diphosphate + GMP + L-Glutamate (R01231, EC 6.3.5.2). Catalysed by GMP synthase (glutamine-hydrolysing): BAB75_21230.
(3) GMP <=> GDP. ATP + GMP <=> ADP + GDP (R00332, EC 2.7.4.8). Catalysed by guanylate kinase: BAB75_15230.
(4) GDP <=> GTP. ATP + GDP <=> ADP + GTP (R00330, EC 2.7.4.6). Catalysed by nucleoside-diphosphate kinase: BAB75_08720.

Reaction sequence 26:
(1) UMP <=> UDP. ATP + UMP <=> ADP + UDP (R00158, EC 2.7.4.22). Catalysed by uridylate kinase: BAB75_17070.
(2) UDP <=> UTP. ATP + UDP <=> ADP + UTP (R00156, EC 2.7.4.6). Catalysed by nucleoside-diphosphate kinase: BAB75_08720.
(3) UTP <=> CTP. ATP + UTP + Ammonia <=> ADP + Orthophosphate + CTP (R00571, EC 6.3.4.2). Catalysed by CTP synthase: BAB75_12605. Alternatively: ATP + UTP + L-Glutamine + H2O <=> ADP + Orthophosphate + CTP + L-Glutamate (R00573, EC 6.3.4.2). Catalysed by CTP synthase: BAB75_12605.
(4) CTP <=> CDP. ATP + CDP <=> ADP + CTP (R00570, EC 2.7.4.6). Catalysed by nucleoside-diphosphate kinase: BAB75_08720.

Reaction sequence 27:
(1) L-Aspartate <=> 4-Phospho-L-aspartate. Reaction R00480 (BAB75_02230), as in step 1 of reaction sequence 11.
(2) 4-Phospho-L-aspartate <=> L-Aspartate 4-semialdehyde. Reaction R02291 (BAB75_02235), as in step 2 of reaction sequence 11.
(3) L-Aspartate 4-semialdehyde <=> L-2,4-Diaminobutanoate. L-Glutamate + L-Aspartate 4-semialdehyde <=> 2-Oxoglutarate + L-2,4-Diaminobutanoate (R06977, EC 2.6.1.76). Catalysed by diaminobutyrate-2-oxoglutarate transaminase: BAB75_09100, BAB75_12105.
(4) L-2,4-Diaminobutanoate <=> N(gamma)-Acetyldiaminobutyrate. L-2,4-Diaminobutanoate + Acetyl-CoA <=> N(gamma)-Acetyldiaminobutyrate + CoA (R06978, EC 2.3.1.178). Catalysed by L-2,4-diaminobutyric acid acetyltransferase: BAB75_12110.
(5) N(gamma)-Acetyldiaminobutyrate <=> Ectoine. N(gamma)-Acetyldiaminobutyrate <=> H2O + Ectoine (R06979, EC 4.2.1.108). Catalysed by L-ectoine synthase: ectC (BAB75_12100).

Reaction sequence 28:
(1) L-Aspartate <=> Iminoaspartate. L-Aspartate + Oxygen <=> Iminoaspartate + Hydrogen peroxide (R00481, EC 1.4.3.16). Catalysed by L-aspartate oxidase: BAB75_14485.
(2) Iminoaspartate <=> Quinolinate. Quinolinate + 2 H2O + Orthophosphate <=> Iminoaspartate + Glycerone phosphate (R04292, EC 2.5.1.72). Catalysed by quinolinate synthase: BAB75_14490.
(3) Quinolinate <=> Nicotinate D-ribonucleotide. Nicotinate D-ribonucleotide + Diphosphate + CO2 <=> Quinolinate + 5-Phospho-alpha-D-ribose 1-diphosphate (R03348, EC 2.4.2.19). Catalysed by nicotinate-nucleotide pyrophosphorylase (carboxylating): BAB75_14480.
(4) Nicotinate D-ribonucleotide <=> Deamino-NAD+. ATP + Nicotinate D-ribonucleotide <=> Diphosphate + Deamino-NAD+ (R03005, EC 2.7.7.18). Catalysed by nicotinate-nucleotide adenylyltransferase: BAB75_08785.
(5) Deamino-NAD+ <=> NAD+. ATP + Deamino-NAD+ + Ammonia <=> AMP + Diphosphate + NAD+ (R00189, EC 6.3.1.5). Catalysed by NAD+ synthase: BAB75_18315.

Reaction sequence 29:
(1) L-Valine <=> 3-Methyl-2-oxobutanoic acid. Reaction R01214 (BAB75_10615), as in step 5 of reaction sequence 8.
(2) 3-Methyl-2-oxobutanoic acid <=> 2-Dehydropantoate. 5,10-Methylenetetrahydrofolate + 3-Methyl-2-oxobutanoic acid + H2O <=> Tetrahydrofolate + 2-Dehydropantoate (R01226, EC 2.1.2.11). Catalysed by 3-methyl-2-oxobutanoate hydroxymethyltransferase: BAB75_10460.
(3) 2-Dehydropantoate <=> (R)-Pantoate. (R)-Pantoate + NADP+ <=> 2-Dehydropantoate + NADPH + H+ (R02472, EC 1.1.1.169). Catalysed by 2-dehydropantoate 2-reductase: BAB75_27125.
(4) New starting compound: L-Aspartate <=> beta-Alanine. L-Aspartate <=> beta-Alanine + CO2 (R00489, EC 4.1.1.11, 4.1.1.15). Catalysed by aspartate 1-decarboxylase: BAB75_03310; glutamate decarboxylase: BAB75_21325.
(5) (R)-Pantoate + beta-Alanine <=> Pantothenate. ATP + (R)-Pantoate + beta-Alanine <=> AMP + Diphosphate + Pantothenate (R02473, EC 6.3.2.1). Catalysed by pantoate--beta-alanine ligase: BAB75_03305.

Reaction sequence 30:
(1) Pantothenate <=> D-4'-Phosphopantothenate. ATP + Pantothenate <=> ADP + D-4'-Phosphopantothenate (R03018, EC 2.7.1.33). Catalysed by type I pantothenate kinase: BAB75_06710; type III pantothenate kinase: BAB75_03315.
(2) D-4'-Phosphopantothenate <=> (R)-4'-Phosphopantothenoyl-L-cysteine. CTP + D-4'-Phosphopantothenate + L-Cysteine <=> CMP + Diphosphate + (R)-4'-Phosphopantothenoyl-L-cysteine (R04231, EC 6.3.2.5). Catalysed by phosphopantothenoylcysteine decarboxylase / phosphopantothenate---cysteine ligase: BAB75_15220.
(3) (R)-4'-Phosphopantothenoyl-L-cysteine <=> Pantetheine 4'-phosphate. (R)-4'-Phosphopantothenoyl-L-cysteine <=> Pantetheine 4'-phosphate + CO2 (R03269, EC 4.1.1.36). Catalysed by phosphopantothenoylcysteine decarboxylase / phosphopantothenate---cysteine ligase: BAB75_15220.
(4) Pantetheine 4'-phosphate <=> Dephospho-CoA. ATP + Pantetheine 4'-phosphate <=> Diphosphate + Dephospho-CoA (R03035, EC 2.7.7.3). Catalysed by pantetheine-phosphate adenylyltransferase: BAB75_17420.
(5) Dephospho-CoA <=> CoA. ATP + Dephospho-CoA <=> ADP + CoA (R00130, EC 2.7.1.24). Catalysed by dephospho-CoA kinase: BAB75_12275.

Reaction sequence 31:
(1) Pimeloyl-[acyl-carrier protein] <=> 8-Amino-7-oxononanoate. Pimeloyl-[acyl-carrier protein] + L-Alanine <=> 8-Amino-7-oxononanoate + Acyl-carrier protein + CO2 (R10124, EC 2.3.1.47). Catalysed by 8-amino-7-oxononanoate synthase: BAB75_14560.
(2) New starting compound: Pimeloyl-CoA <=> 8-Amino-7-oxononanoate. Pimeloyl-CoA + L-Alanine <=> 8-Amino-7-oxononanoate + CoA + CO2 (R03210, EC 2.3.1.47). Catalysed by 8-amino-7-oxononanoate synthase: BAB75_14560.
(3) 8-Amino-7-oxononanoate <=> 7,8-Diaminononanoate. S-Adenosyl-L-methionine + 8-Amino-7-oxononanoate <=> S-Adenosyl-4-methylthio-2-oxobutanoate + 7,8-Diaminononanoate (R03231, EC 2.6.1.62). Catalysed by adenosylmethionine---8-amino-7-oxononanoate aminotransferase: BAB75_14565.
(4) 7,8-Diaminononanoate <=> Dethiobiotin. ATP + 7,8-Diaminononanoate + CO2 <=> ADP + Orthophosphate + Dethiobiotin (R03182, EC 6.3.3.3). Catalysed by dethiobiotin synthetase: BAB75_14555.
(5) Dethiobiotin <=> Biotin. Dethiobiotin + Sulfur donor + 2 S-Adenosyl-L-methionine + 2 e- + 2 H+ <=> Biotin + 2 L-Methionine + 2 5'-Deoxyadenosine (R01078, EC 2.8.1.6). Catalysed by biotin synthase: BAB75_14545.

Reaction sequence 32:
(1) Sulfate <=> Adenylyl sulfate. ATP + Sulfate <=> Diphosphate + Adenylyl sulfate (R00529, EC 2.7.7.4). Catalysed by bifunctional enzyme CysN/CysC: BAB75_08370, BAB75_24000; sulfate adenylyltransferase subunit 1: BAB75_08975; sulfate adenylyltransferase subunit 2: BAB75_08375, BAB75_08980, BAB75_23995.
(2) Adenylyl sulfate <=> 3'-Phosphoadenylyl sulfate. ATP + Adenylyl sulfate <=> ADP + 3'-Phosphoadenylyl sulfate (R00509, EC 2.7.1.25). Catalysed by bifunctional enzyme CysN/CysC: BAB75_08370, BAB75_24000.
(3) 3'-Phosphoadenylyl sulfate <=> Sulfite. Thioredoxin + 3'-Phosphoadenylyl sulfate <=> Thioredoxin disulfide + Sulfite + Adenosine 3',5'-bisphosphate (R02021, EC 1.8.4.8). Catalysed by phosphoadenosine phosphosulfate reductase: BAB75_08985.
(4) Sulfite <=> Hydrogen sulfide. Hydrogen sulfide + 3 NADP+ + 3 H2O <=> Sulfite + 3 NADPH + 3 H+ (R00858, EC 1.8.1.2). Catalysed by sulfite reductase (NADPH) flavoprotein alpha-component: BAB75_13115, BAB75_13390, BAB75_13425, BAB75_13645. Alternatively: Hydrogen sulfide + 6 Oxidized ferredoxin + 3 H2O <=> Sulfite + 6 Reduced ferredoxin + 6 H+ (R00859, EC 1.8.7.1). Catalysed by sulfite reductase (ferredoxin): BAB75_08990.

Reaction sequence 33:
(1) Acetyl-CoA <=> Malonyl-CoA. Reaction R00742 (BAB75_20305, BAB75_20835, BAB75_10105), as in step 1 of reaction sequence 4.
(2) Malonyl-CoA <=> Malonyl-[acyl-carrier protein]. Reaction R01626 (BAB75_07590, BAB75_10120, BAB75_08170), as in step 2 of reaction sequence 4.
(3) From the substrate of step 1: Acetyl-CoA <=> Acetyl-[acyl-carrier protein]. Acetyl-CoA + Acyl-carrier protein <=> CoA + Acetyl-[acyl-carrier protein] (R01624, EC 2.3.1.-). Catalysed by fatty acid synthase, bacteria type: BAB75_08170.
(4) Acetyl-[acyl-carrier protein] + Malonyl-[acyl-carrier protein] <=> Acetoacetyl-[acp]. Reaction R04355 (BAB75_07560, BAB75_07570, BAB75_08170), as in step 1 of reaction sequence 1.
* Alternative to steps 3-4: Acetyl-CoA + Malonyl-[acyl-carrier protein] <=> Acetoacetyl-[acp]. Acetyl-CoA + Malonyl-[acyl-carrier protein] <=> Acetoacetyl-[acp] + CoA + CO2 (R10707, EC 2.3.1.180). Catalysed by 3-oxoacyl-[acyl-carrier-protein] synthase III: BAB75_11615.

Reaction sequence 34:
(1) L-Glutamate + L-Cysteine <=> gamma-L-Glutamyl-L-cysteine. ATP + L-Glutamate + L-Cysteine <=> ADP + Orthophosphate + gamma-L-Glutamyl-L-cysteine (R00894, EC 6.3.2.2). Catalysed by glutamate---cysteine ligase: BAB75_02365; glutamate---cysteine ligase / carboxylate-amine ligase: BAB75_24005.
(2) New starting compound: L-Histidine <=> Hercynine. L-Histidine + 3 S-Adenosyl-L-methionine + H+ <=> Hercynine + 3 S-Adenosyl-L-homocysteine (R01169, EC 2.1.1.44). Catalysed by L-histidine Nalpha-methyltransferase: BAB75_02380.
(3) gamma-L-Glutamyl-L-cysteine + Hercynine <=> gamma-L-Glutamyl-S-(hercyn-2-yl)-L-cysteine S-oxide. Hercynine + gamma-L-Glutamyl-L-cysteine + Oxygen <=> gamma-L-Glutamyl-S-(hercyn-2-yl)-L-cysteine S-oxide + H2O (R11013, EC 1.14.99.50). Catalysed by gamma-glutamyl hercynylcysteine S-oxide synthase: BAB75_02370.
(4) gamma-L-Glutamyl-S-(hercyn-2-yl)-L-cysteine S-oxide <=> S-(Hercyn-2-yl)-L-cysteine S-oxide. gamma-L-Glutamyl-S-(hercyn-2-yl)-L-cysteine S-oxide + H2O <=> S-(Hercyn-2-yl)-L-cysteine S-oxide + L-Glutamate (R11021, EC 3.5.1.118). Catalysed by gamma-glutamyl hercynylcysteine S-oxide hydrolase: BAB75_02375.
(5) S-(Hercyn-2-yl)-L-cysteine S-oxide <=> Ergothioneine. S-(Hercyn-2-yl)-L-cysteine S-oxide + Reduced acceptor <=> Ergothioneine + Pyruvate + Ammonia + Acceptor (R11023, EC 4.4.1.36). Catalysed by hercynylcysteine S-oxide lyase: BAB75_02385.

Reaction sequence 35:
(1) Decaprenol phosphate + UDP-N-acetyl-D-glucosamine <=> GlcNAc-pyrophosphoryldecaprenol. UDP-N-acetyl-D-glucosamine + Decaprenol phosphate <=> UMP + GlcNAc-pyrophosphoryldecaprenol (R12075, EC 2.7.8.35). Catalysed by UDP-GlcNAc:undecaprenyl-phosphate/decaprenyl-phosphate GlcNAc-1-phosphate transferase: BAB75_07805.
(2) GlcNAc-pyrophosphoryldecaprenol + dTDP-L-rhamnose <=> Rhamnosyl-N-acetyl-glucosaminyl-decaprenyl diphosphate. dTDP-L-rhamnose + GlcNAc-pyrophosphoryldecaprenol <=> dTDP + Rhamnosyl-N-acetyl-glucosaminyl-decaprenyl diphosphate (R12077, EC 2.4.1.289). Catalysed by N-acetylglucosaminyl-diphospho-decaprenol L-rhamnosyltransferase: BAB75_20540.
(3) Rhamnosyl-N-acetyl-glucosaminyl-decaprenyl diphosphate + UDP-alpha-D-galactofuranose <=> Glycolipid 3. UDP-alpha-D-galactofuranose + Rhamnosyl-N-acetyl-glucosaminyl-decaprenyl diphosphate <=> UDP + Glycolipid 3 (R12078, EC 2.4.1.287). Catalysed by rhamnopyranosyl-N-acetylglucosaminyl-diphospho-decaprenol beta-1,3/1,4-galactofuranosyltransferase: BAB75_01255.
(4) Glycolipid 3 <=> Glycolipid 4. UDP-alpha-D-galactofuranose + Glycolipid 3 <=> UDP + Glycolipid 4 (R12079, EC 2.4.1.287). Catalysed by rhamnopyranosyl-N-acetylglucosaminyl-diphospho-decaprenol beta-1,3/1,4-galactofuranosyltransferase: BAB75_01255.
(5) Glycolipid 4 <=> Glycolipid 5. UDP-alpha-D-galactofuranose + Glycolipid 4 <=> UDP + Glycolipid 5 (R12080, EC 2.4.1.288). Catalysed by galactofuranosylgalactofuranosylrhamnosyl-N-acetylglucosaminyl-diphospho-decaprenol beta-1,5/1,6-galactofuranosyltransferase: BAB75_01085.

Reaction sequence 36:
(1) L-Glutamate <=> 4-Aminobutanoate. L-Glutamate <=> 4-Aminobutanoate + CO2 (R00261, EC 4.1.1.15). Catalysed by glutamate decarboxylase: BAB75_21325.
(2) 4-Aminobutanoate <=> Succinate semialdehyde. 4-Aminobutanoate + 2-Oxoglutarate <=> Succinate semialdehyde + L-Glutamate (R01648, EC 2.6.1.19). Catalysed by 4-aminobutyrate aminotransferase: BAB75_25085; 4-aminobutyrate aminotransferase / (S)-3-amino-2-methylpropionate transaminase / 5-aminovalerate transaminase: BAB75_04620, BAB75_24100.
(3) Succinate semialdehyde <=> Succinate. Succinate semialdehyde + NAD+ + H2O <=> Succinate + NADH + H+ (R00713, EC 1.2.1.16). Catalysed by succinate-semialdehyde dehydrogenase / glutarate-semialdehyde dehydrogenase: BAB75_18940, BAB75_24105, BAB75_24740, BAB75_25090. Alternatively: Succinate semialdehyde + NADP+ + H2O <=> Succinate + NADPH + H+ (R00714, EC 1.2.1.16, 1.2.1.79). Catalysed by succinate-semialdehyde dehydrogenase / glutarate-semialdehyde dehydrogenase: BAB75_18940, BAB75_24105, BAB75_24740, BAB75_25090.

Reaction sequence 37:
(1) L-Methionine <=> S-Adenosyl-L-methionine. Orthophosphate + Diphosphate + S-Adenosyl-L-methionine <=> ATP + L-Methionine + H2O (R00177, EC 2.5.1.6). Catalysed by S-adenosylmethionine synthetase: BAB75_15215.
(2) S-Adenosyl-L-methionine <=> S-Adenosyl-L-homocysteine. S-Adenosyl-L-methionine + DNA cytosine <=> S-Adenosyl-L-homocysteine + 5-Methylcytosine in DNA (R04858, EC 2.1.1.37). Catalysed by DNA (cytosine-5)-methyltransferase 1: BAB75_09345, BAB75_19615.
(3) S-Adenosyl-L-homocysteine <=> L-Homocysteine. S-Adenosyl-L-homocysteine + H2O <=> Adenosine + L-Homocysteine (R00192, EC 3.13.2.1). Catalysed by adenosylhomocysteinase: BAB75_20450.
(4) L-Serine + L-Homocysteine <=> L-Cystathionine. L-Serine + L-Homocysteine <=> L-Cystathionine + H2O (R01290, EC 4.2.1.22). Catalysed by cystathionine beta-synthase: BAB75_06520.

Reaction sequence 38:
(1) IMP <=> N6-(1,2-Dicarboxyethyl)-AMP. GTP + IMP + L-Aspartate <=> GDP + Orthophosphate + N6-(1,2-Dicarboxyethyl)-AMP (R01135, EC 6.3.4.4). Catalysed by adenylosuccinate synthase: BAB75_24380.
(2) N6-(1,2-Dicarboxyethyl)-AMP <=> AMP. N6-(1,2-Dicarboxyethyl)-AMP <=> Fumarate + AMP (R01083, EC 4.3.2.2). Catalysed by adenylosuccinate lyase: BAB75_04075.
(3) AMP <=> ADP. ATP + AMP <=> 2 ADP (R00127, EC 2.7.4.3). Catalysed by adenylate kinase: BAB75_21665.
(4) ADP <=> ATP. ATP + NDP <=> ADP + Nucleoside triphosphate (R00331, EC 2.7.4.6). Catalysed by nucleoside-diphosphate kinase: BAB75_08720.

Reaction sequence 39:
(1) Glycine + Lipoylprotein <=> [Protein]-S8-aminomethyldihydrolipoyllysine + CO2 (R03425, EC 1.4.4.2). Catalysed by glycine cleavage system P protein (glycine dehydrogenase): BAB75_12960.
(2) [Protein]-S8-aminomethyldihydrolipoyllysine + Tetrahydrofolate <=> Dihydrolipoylprotein + 5,10-Methylenetetrahydrofolate + Ammonia (R04125, EC 2.1.2.10). Catalysed by glycine cleavage system T protein (aminomethyltransferase): BAB75_10610.
(3) Dihydrolipoylprotein <=> Lipoylprotein. Dihydrolipoylprotein + NAD+ <=> Lipoylprotein + NADH + H+ (R03815, EC 1.8.1.4). Catalysed by dihydrolipoyl dehydrogenase: BAB75_23650.
(4) From the substrate of step 2: Glycine + Tetrahydrofolate <=> Ammonia + 5,10-Methylenetetrahydrofolate. Glycine + Tetrahydrofolate + NAD+ <=> 5,10-Methylenetetrahydrofolate + Ammonia + CO2 + NADH + H+ (R01221, EC 1.4.1.27). Catalysed by glycine cleavage system P protein (glycine dehydrogenase): BAB75_12960; dihydrolipoyl dehydrogenase: BAB75_23650; glycine cleavage system T protein (aminomethyltransferase): BAB75_10610; glycine cleavage system H protein: BAB75_12935.

Reaction sequence 40:
(1) 3-Methyl-2-oxobutanoic acid + Acetyl-CoA <=> alpha-Isopropylmalate. alpha-Isopropylmalate + CoA <=> Acetyl-CoA + 3-Methyl-2-oxobutanoic acid + H2O (R01213, EC 2.3.3.13). Catalysed by 2-isopropylmalate synthase: BAB75_02190.
(2) alpha-Isopropylmalate => (2R,3S)-3-Isopropylmalate. alpha-Isopropylmalate <=> 2-Isopropylmaleate + H2O (R03968, EC 4.2.1.33). Catalysed by 3-isopropylmalate/(R)-2-methylmalate dehydratase large subunit: BAB75_13455, BAB75_17585; 3-isopropylmalate/(R)-2-methylmalate dehydratase small subunit: BAB75_13450, BAB75_17580. Then: (2R,3S)-3-Isopropylmalate <=> 2-Isopropylmaleate + H2O (R04001, EC 4.2.1.33). Catalysed by 3-isopropylmalate/(R)-2-methylmalate dehydratase large subunit: BAB75_13455, BAB75_17585; 3-isopropylmalate/(R)-2-methylmalate dehydratase small subunit: BAB75_13450, BAB75_17580.
(3) (2R,3S)-3-Isopropylmalate <=> 4-Methyl-2-oxopentanoate. (2R,3S)-3-Isopropylmalate + NAD+ <=> (2S)-2-Isopropyl-3-oxosuccinate + NADH + H+ (R04426, EC 1.1.1.85). Catalysed by 3-isopropylmalate dehydrogenase: BAB75_17640. Then: 4-Methyl-2-oxopentanoate + CO2 <=> (2S)-2-Isopropyl-3-oxosuccinate (R01652). Non-enzymatic.

Reaction sequence 41:
(1) D-Glucose 1-phosphate <=> dTDP-glucose. dTTP + D-Glucose 1-phosphate <=> Diphosphate + dTDP-glucose (R02328, EC 2.7.7.24). Catalysed by glucose-1-phosphate thymidylyltransferase: BAB75_23580.

Name of this pathway: Metabolic pathways - Mycobacteroides immunogenum
KEGG pathway miz01100
